Path2Models BMID000000142030: Glyoxylate and dicarboxylate metabolism
Organism: Prochlorococcus marinus (strain MIT 9515)
14 reactions and 15 genes.
The model assigns no subsystems; reactions are grouped by the KEGG pathway of their KEGG reaction, so a group may be only a fragment of its pathway. Arrows are two-way because the pipeline did not curate directions.

- H2O + cis-aconitate(3-) <-> isocitrate(3-) in the intracellular. isocitrate hydro-lyase (cis-aconitate-forming) (EC 4.2.1.3), encoded by acnB.
- H2O + cis-aconitate(3-) <-> citrate in the intracellular. citrate hydro-lyase (cis-aconitate-forming) (EC 4.2.1.3, 4.2.1.4), encoded by acnB.
- H2O + acetyl-CoA(4-) + oxaloacetate <-> H(+) + CoA + citrate in the intracellular. acetyl-CoA:oxaloacetate C-acetyltransferase (thioester-hydrolysing) (EC 2.3.3.1, 2.3.3.3, 4.1.3.7), encoded by P9515_RS00925.
- H(+) + L-glutamine zwitterion + ADP + phosphate <-> NH4(+) + ATP + L-glutamate in the intracellular. L-Glutamate:ammonia ligase (ADP-forming) (EC 6.3.1.2), encoded by glnA.
- 2-oxoglutarate + glycine <-> glyoxylate + L-glutamate in the intracellular. Glycine:2-oxoglutarate aminotransferase (EC 2.6.1.4, 2.6.1.44), encoded by P9515_RS04880 or P9515_RS09105.
- 2 H(+) + 2 reduced ferredoxin + 2-oxoglutarate + L-glutamine zwitterion <-> 2 oxidized ferredoxin + 2 L-glutamate in the intracellular. L-glutamate:ferredoxin oxidoreductase (transaminating) (EC 1.4.7.1), encoded by gltB.
- L-serine + glyoxylate <-> glycine + 3-hydroxypyruvate in the intracellular. L-Serine:glyoxylate aminotransferase (EC 2.6.1.45), encoded by P9515_RS04880 or glyA.
- (6R)-5,10-methylenetetrahydrofolate + H2O + glycine <-> L-serine + (6S)-5,6,7,8-tetrahydrofolate in the intracellular. 5,10-Methylenetetrahydrofolate:glycine hydroxymethyltransferase (EC 2.1.2.1), encoded by glyA or gcvT.
- H2O + 10-formyltetrahydrofolate(2-) <-> H(+) + formate + (6S)-5,6,7,8-tetrahydrofolate in the intracellular. 10-Formyltetrahydrofolate amidohydrolase (EC 3.5.1.10), encoded by purU.
- H2O + N-formyl-L-aspartate(2-) <-> formate + L-aspartate(1-) in the intracellular. N-Formyl-L-aspartate amidohydrolase (EC 3.5.1.15, 3.5.1.8), encoded by P9515_RS01230.
- glycine + (6S)-5,6,7,8-tetrahydrofolate + NAD(+) <-> NADH(2-) + CO(2) + NH4(+) + (6R)-5,10-methylenetetrahydrofolate in the intracellular. glycine synthase (EC 1.4.4.2, 1.8.1.4, 2.1.2.10), encoded by gcvH or gcvT.
- pyruvate + glyoxylate <-> 4-hydroxy-2-oxoglutarate(2-) in the intracellular. 4-hydroxy-2-oxoglutarate glyoxylate-lyase (pyruvate-forming) (EC 4.1.1.3, 4.1.2.14, 4.1.3.16), encoded by P9515_RS01250.
- H(+) + 3-phospho-D-glycerate + ADP <-> D-glycerate + ATP in the intracellular. ATP:(R)-glycerate 3-phosphotransferase (EC 2.7.1.31), encoded by P9515_RS05075.
- 2 H(+) + 3-phospho-D-glycerate + 2-phosphonatoglycolate(3-) <-> D-ribulose 1,5-bisphosphate(4-) + dioxygen in the intracellular. D-Ribulose 1,5-bisphosphate oxygenase (EC 4.1.1.-, 4.1.1.39), encoded by P9515_RS03045 or P9515_RS03050.